One subsystem of Lactobacillus plantarum subsp. plantarum strain wikim18 (Tjmoutinho/Lactobacillus), a genome-scale metabolic model of Lactiplantibacillus plantarum subsp. plantarum: 3 reactions and 2 genes.
The model file names no subsystems; reactions are grouped by the subsystem or pathway that their identifiers have in BiGG, VMH, KEGG or MetaCyc, so a group may be only a fragment of its pathway.

- H2O + Inositol 1-phosphate -> Phosphate + L-Inositol in the cytosol. 1D-myo-Inositol 1-phosphate phosphohydrolase (EC 3.1.3.25), encoded by 337330_._6_._peg_._1386.
- H2O + Inositol 4-phosphate -> Phosphate + L-Inositol in the cytosol. 1D-myo-Inositol 4-phosphate phosphohydrolase (EC 3.1.3.25), encoded by 337330_._6_._peg_._1386.
- 2-Inosose -> H2O + DKDI in the cytosol. 2,4,6/3,5-Pentahydroxycyclohexanone hydro-lyase (EC 4.2.1.44), encoded by 337330_._6_._peg_._474.

Subsystem: Inositol phosphate metabolism